A KEGG organism pathway
Organism: Thermoanaerobacterium thermosaccharolyticum M0795 (Prokaryotes > Bacteria > Clostridia > Thermoanaerobacterium)
Genes are placed on KEGG's reference pathway by orthology. The organism may not use every step.

## Reactions
  Nitrogen => Ammonia. 16 ATP + Nitrogen + 8 Reduced ferredoxin + 8 H+ + 16 H2O <=> 16 Orthophosphate + 16 ADP + 8 Oxidized ferredoxin + 2 Ammonia + Hydrogen (R05185, EC 1.18.6.1). Catalysed by nitrogenase molybdenum-iron protein alpha chain: Thethe_01853, Thethe_01576, Thethe_01583; nitrogenase iron protein NifH: Thethe_01584, Thethe_01854; nitrogenase molybdenum-iron protein beta chain: Thethe_01575, Thethe_01582, Thethe_01852.
  Carbamoyl phosphate => Carbamate. ATP + Carbamate <=> ADP + Carbamoyl phosphate (R01395, EC 2.7.2.2). Catalysed by carbamate kinase: Thethe_02236.
  Ammonia => L-Glutamine. ATP + L-Glutamate + Ammonia <=> ADP + Orthophosphate + L-Glutamine (R00253, EC 6.3.1.2). Catalysed by glutamine synthetase: Thethe_01015, Thethe_01165.
  L-Glutamate <=> Ammonia. L-Glutamate + NADP+ + H2O <=> 2-Oxoglutarate + Ammonia + NADPH + H+ (R00248, EC 1.4.1.13). Catalysed by glutamate synthase (NADPH) small chain: Thethe_01103.
  L-Glutamine => L-Glutamate. 2 L-Glutamate + NADP+ <=> L-Glutamine + 2-Oxoglutarate + NADPH + H+ (R00114, EC 1.4.1.13). Catalysed by glutamate synthase (NADPH) small chain: Thethe_01103.
  Hydroxylamine => Ammonia. Ammonia + NAD+ + H2O <=> Hydroxylamine + NADH + H+ (R00143, EC 1.7.99.1). Catalysed by hydroxylamine reductase: Thethe_02688.
  2-Nitropropane => Nitrite. Ethylnitronate + Oxygen + Reduced FMN <=> Acetaldehyde + Nitrite + FMN + H2O (R00025, EC 1.13.12.16). Catalysed by nitronate monooxygenase: Thethe_00127.

Name of this pathway: Nitrogen metabolism - Thermoanaerobacterium thermosaccharolyticum M0795
KEGG pathway tto00910
Class: Metabolism > Energy metabolism

The biological process of the nitrogen cycle is a complex interplay among different microorganisms catalyzing different reactions, where nitrogen is found in various oxidation states ranging from +5 in nitrate to -3 in ammonia. The core nitrogen cycle involves four reduction pathways and two oxidation pathways. Nitrogen fixation is the process of reducing atmospheric molecular nitrogen to ammonia, a biologically useful reduced form incorporated into amino acids and other vital compounds. The ability of fixing atmospheric nitrogen by the nitrogenase enzyme complex is present in restricted prokaryotes (diazotrophs). The other reduction pathways are assimilatory nitrate reduction and dissimilatory nitrate reduction both for conversion to ammonia, and denitrification. Denitrification is a respiration in which nitrate or nitrite is reduced as a terminal electron acceptor under low oxygen or anoxic conditions, producing gaseous nitrogen compounds (N2, NO and N2O) to the atmosphere. The two oxidation pathways are nitrification and anaerobic ammonium oxidation (anammox). Nitrification is the oxidation of ammonia (NH3) with oxygen into nitrite followed by the oxidation of nitrite into nitrate. The first step is performed by ammonia-oxidizing microorganisms (e.g., Nitrosomonas and Nitrosococcus) and the second step by nitrite-oxidizing microorganisms (e.g., Nitrobacter). Anammox is a biochemical process of oxidizing ammonium (NH4+) into dinitrogen gas (N2) using nitrite as an electron acceptor. It occurs in the anammoxosome, a membrane bound compartment inside the cytoplasm, of anammox bacteria (e.g., Planctomycetes).

## Modules complete in this genome
  Nitrogen fixation, nitrogen => ammonia (M00175)
